Path2Models BMID000000140737: Benzoxazinoid biosynthesis
Organism: Prosthecochloris vibrioformis (strain DSM 265)
1 reaction and 4 genes.
The model assigns no subsystems; reactions are grouped by the KEGG pathway of their KEGG reaction, so a group may be only a fragment of its pathway. Arrows are two-way because the pipeline did not curate directions.

- indole + D-glyceraldehyde 3-phosphate ⇌ (1S,2R)-1-C-(indol-3-yl)glycerol 3-phosphate(2-) in the intracellular. (1S,2R)-1-C-(indol-3-yl)glycerol 3-phosphate D-glyceraldehyde-3-phosphate-lyase (EC 4.1.2.8, 4.2.1.20), encoded by Cvib_0589 or MetaCyc_GHNQ_593_MONOMER or MetaCyc_GHNQ_603_MONOMER or MetaCyc_GHNQ_1619_MONOMER.